One subsystem of Path2Models BMID000000141805, a genome-scale metabolic model of Streptococcus agalactiae serotype V (strain ATCC BAA-611 / 2603 V/R): 5 reactions and 6 genes.
The model assigns no subsystems; reactions are grouped by the KEGG pathway of their KEGG reaction, so a group may be only a fragment of its pathway. Arrows are two-way because the pipeline did not curate directions.

- H2O + (2E)-Octadecenoyl-[acp] <=> 3-Hydroxyoctadecanoyl-[acp] in the intracellular. R07764 (EC 4.2.1.134), encoded by SAG0351 or SAG0666.
- H(+) + 3-Oxostearoyl-[acp] + NADPH <=> 3-Hydroxyoctadecanoyl-[acp] + NADP(+) in the intracellular. R07763 (EC 1.1.1.100), encoded by SAG0348 or SAG1544.
- H(+) + 3-oxooctadecanoyl-CoA(4-) + NADPH <=> 3-hydroxyoctadecanoyl-CoA(4-) + NADP(+) in the intracellular. R07759 (EC 1.1.1.-, 1.1.1.211, 1.1.1.330), encoded by SAG0348 or SAG1544.
- CO(2) + 3-Oxostearoyl-[acp] + holo-[acyl-carrier protein] <=> carboxyacetyl-[acyl-carrier protein] + palmitoyl-[acyl-carrier protein] in the intracellular. R07762 (EC 2.3.1.179, 2.3.1.199, 2.3.1.41), encoded by SAG0349.
- H(+) + NADH(2-) + (2E)-Octadecenoyl-[acp] <=> Octadecanoyl-[acyl-carrier protein] + NAD(+) in the intracellular. R07765 (EC 1.3.1.93), encoded by SAG0346.

Subsystem: Biosynthesis of unsaturated fatty acids